One subsystem of GCA_013009555.1 (dienerlab/2026_strain_course), a genome-scale metabolic model of an organism or community that the file does not name: 18 reactions and 2 genes.

1. Tryptamine:oxygen oxidoreductase(deaminating)(flavin-containing), EC 1.4.3.4
   H2O + O2 + Tryptamine → NH3 + H2O2 + Indoleacetaldehyde  (cytosol)
   Genes: CP046176_1_1221 or CP046176_1_4370

2. Tyramine:oxygen oxidoreductase(deaminating)(flavin-containing), EC 1.4.3.4
   H2O + O2 + Tyramine → NH3 + H2O2 + 4-Hydroxyphenylacetaldehyde  (cytosol)
   Genes: CP046176_1_1221 or CP046176_1_4370

3. Aminoacetone:oxygen oxidoreductase(deaminating)(flavin-containing), EC 1.4.3.4
   H2O + O2 + Aminoacetone → NH3 + 2-Oxopropanal + H2O2  (cytosol)
   Genes: CP046176_1_1221 or CP046176_1_4370

4. 4-[(1R)-2-Amino-1-hydroxyethyl]-1,2-benzenediol:oxygen oxidoreductase(deaminating)(flavin-containing), EC 1.4.3.4
   H2O + O2 + Arterenol → NH3 + H2O2 + 3,4-Dihydroxymandelaldehyde  (cytosol)
   Genes: CP046176_1_1221 or CP046176_1_4370

5. Phenethylamine:oxygen oxidoreductase (deaminating), EC 1.4.3.4
   H2O + O2 + Phenethylamine → NH3 + H2O2 + alpha-Tolualdehyde  (cytosol)
   Genes: CP046176_1_1221 or CP046176_1_4370

6. 5-Hydroxytryptamine:oxygen oxidoreductase(deaminating)(flavin-containing), EC 1.4.3.4
   H2O + O2 + Serotonin → NH3 + H2O2 + 5-Hydroxyindoleacetaldehyde  (cytosol)
   Genes: CP046176_1_1221 or CP046176_1_4370

7. 4-[(1R)-1-Hydroxy-2-(methylamino)ethyl]-1,2-benzenediol:oxygen oxidoreductase(deaminating)(flavin-containing), EC 1.4.3.4
   H2O + O2 + L-Adrenaline → H2O2 + 3,4-Dihydroxymandelaldehyde + Methanamine  (cytosol)
   Genes: CP046176_1_1221 or CP046176_1_4370

8. N-Acetylputrescine:oxygen oxidoreductase(deaminating)(flavin-containing), EC 1.4.3.4
   H2O + O2 + N-Acetylputrescine → NH3 + H2O2 + N4-Acetylaminobutanal  (cytosol)
   Genes: CP046176_1_1221 or CP046176_1_4370

9. 4-(2-Aminoethyl)-1,2-benzenediol:oxygen oxidoreductase(deaminating)(flavin-containing), EC 1.4.3.4
   H2O + O2 + Dopamine → NH3 + H2O2 + Protocatechuatealdehyde  (cytosol)
   Genes: CP046176_1_1221 or CP046176_1_4370

10. N-Methylhistamine:oxygen oxidoreductase (deaminating) (copper-containing), EC 1.4.3.4
   H2O + O2 + 3-Methylhistamine → NH3 + H2O2 + Methylimidazoleacetaldehyde  (cytosol)
   Genes: CP046176_1_1221 or CP046176_1_4370

11. 3-Methoxytyramine:oxygen oxidoreductase (deaminating) (copper-containing), EC 1.4.3.4
   H2O + O2 + 3-Methoxytyramine → NH3 + H2O2 + 3-Methoxy-4-hydroxyphenylacetaldehyde  (cytosol)
   Genes: CP046176_1_1221 or CP046176_1_4370

12. L-Normetanephrine:oxygen oxidoreductase (deaminating) (copper-containing), EC 1.4.3.4
   H2O + O2 + L-Normetanephrine → NH3 + H2O2 + 3-Methoxy-4-hydroxyphenylglycolaldehyde  (cytosol)
   Genes: CP046176_1_1221 or CP046176_1_4370

13. L-Metanephrine:oxygen oxidoreductase (deaminating) (flavin-containing), EC 1.4.3.4
   H2O + O2 + L-Metanephrine → H2O2 + Methanamine + 3-Methoxy-4-hydroxyphenylglycolaldehyde  (cytosol)
   Genes: CP046176_1_1221 or CP046176_1_4370

14. 3-Hydroxykynurenamine:oxygen oxidoreductase(deaminating)(flavin-containing), EC 1.4.3.4
   O2 + 3-Hydroxykynurenamine → NH3 + H2O2 + Quinoline-4,8-diol  (cytosol)
   Genes: CP046176_1_1221 or CP046176_1_4370

15. 5-Hydroxykynurenamine:oxygen oxidoreductase(deaminating)(flavin-containing), EC 1.4.3.4
   O2 + 5-Hydroxykynurenamine → NH3 + H2O2 + Quinoline-4,6-diol  (cytosol)
   Genes: CP046176_1_1221 or CP046176_1_4370

16. didemethylcitalopram:oxygen oxidoreductase(deaminating)(flavin-containing), EC 1.4.3.4
   H2O + O2 + Didemethylcitalopram → NH3 + H2O2 + Citalopram aldehyde  (cytosol)
   Genes: CP046176_1_1221 or CP046176_1_4370

17. Citalopram:oxygen oxidoreductase(deaminating)(flavin-containing), EC 1.4.3.4
   H2O + O2 + Citalopram → H2O2 + Citalopram aldehyde + (CH3)2NH  (cytosol)
   Genes: CP046176_1_1221 or CP046176_1_4370

18. Demethylcitalopram:oxygen oxidoreductase(deaminating)(flavin-containing), EC 1.4.3.4
   H2O + O2 + Demethylcitalopram → H2O2 + Methanamine + Citalopram aldehyde  (cytosol)
   Genes: CP046176_1_1221 or CP046176_1_4370

Genes: CP046176_1_1221, CP046176_1_4370

Subsystem: L-tryptophan degradation VI (via tryptamine)